Escherichia coli 042 (maitevs/proyecto_redes): Citric Acid Cycle
Organism: Escherichia coli 042
20 reactions and 28 genes.
The model file names no subsystems; reactions are grouped by the subsystem or pathway that their identifiers have in BiGG, VMH, KEGG or MetaCyc, so a group may be only a fragment of its pathway.

- Citrate <=> Cis-aconitate(3-) + H2O in the cytosol. Aconitase (half-reaction A, Citrate hydro-lyase) (EC 4.2.1.3), encoded by EC042_RS00645 or (EC042_RS07400 and EC042_RS07400).
- Cis-aconitate(3-) + H2O <=> Isocitrate in the cytosol. Aconitase (half-reaction B, Isocitrate hydro-lyase) (EC 4.2.1.3), encoded by EC042_RS00645 or (EC042_RS07400 and EC042_RS07400).
- Isocitrate + NADP+ => 2-Oxoglutarate + CO2 + NADPH in the cytosol. Isocitrate Dehydrogenase (NADP), encoded by 216592_3_1253_7_peg.
- 2-Oxoglutarate + H+ + Thiamine diphosphate => CO2 + 3-Carboxy-1-hydroxypropyl-ThPP in the cytosol. 2-oxoglutarate dehydrogenase, encoded by 216592_3_125_13_peg or 216592_3_776_11_peg or 216592_3_777_12_peg.
- 3-Carboxy-1-hydroxypropyl-ThPP + Lipoamide <=> S-Succinyldihydrolipoamide + Thiamine diphosphate in the cytosol. 3-Carboxy-1-hydroxypropyl-ThPP:lipoamide, encoded by 216592_3_125_13_peg or 216592_3_776_11_peg or 216592_3_777_12_peg.
- Isocitrate + NAD+ => 2-Oxoglutarate + CO2 + NADH in the cytosol. Isocitrate dehydrogenase NAD irreversible, no gene assigned.
- Citrate + CoA + H+ <=> Acetyl-CoA + H2O + Oxaloacetate in the cytosol. Oxaloacetate synthase, reversible, encoded by 216592_3_771_peg.
- (S)-Malate + NAD+ <=> H+ + NADH + Oxaloacetate in the cytosol. Malate Dehydrogenase (EC 1.1.1.299, 1.1.1.37), encoded by 216592_3_3659_38_peg or 216592_3_918_38_peg.
- ITP(3-) + Oxaloacetate => CO2 + IDP(3-) + Phosphoenolpyruvate in the cytosol. ITP oxaloacetate carboxy lyase adding ITP phosphoenolpyruvate forming, irreversible, encoded by EC042_RS20975 or WP_000050153.1.
- Citrate => Acetate + Oxaloacetate in the cytosol. Citrate Lyase (EC 4.1.3.6), encoded by EC042_RS03365 or EC042_RS03360 or EC042_RS03370.
- ATP-energy + CoA + Succinate <=> ADP + phosphate + Succinyl-CoA in the cytosol. Succinyl-CoA synthetase (ADP-forming) (EC 6.2.1.5), encoded by 216592_3_778_21_peg or 216592_3_779_20_peg.
- Dihydrolipoamide + Succinyl-CoA => CoA + S-Succinyldihydrolipoamide in the cytosol. Succinyl-CoA:enzyme N6-(dihydrolipoyl)lysine S-succinyltransferase, irreversible, encoded by 216592_3_125_13_peg or 216592_3_776_11_peg or 216592_3_777_12_peg.
- (S)-Malate + Ubiquinone-8 => Oxaloacetate + Ubiquinol-8 in the cytosol. Malate dehydrogenase (ubiquinone 8 as acceptor), encoded by 216592_3_2563_40_peg.
- (S)-Malate + Menaquinone 8 => Menaquinol 8 + Oxaloacetate in the cytosol. Malate dehydrogenase (menaquinone 8 as acceptor), encoded by 216592_3_2563_40_peg.
- Fumarate + Menaquinol 8 => Menaquinone 8 + Succinate in the cytosol. Fumarate reductase, encoded by 216592_3_4807_26_peg or 216592_3_4808_24_peg.
- Menaquinone 8 + Succinate => Fumarate + Menaquinol 8 in the cytosol. Succinate dehydrogenase (irreversible) (menaquinone8), encoded by 216592_3_772_29_peg or 216592_3_773_33_peg.
- 2-Demethylmenaquinol 8 + Fumarate => 2-Demethylmenaquinone 8 + Succinate in the cytosol. Fumarate reductase (EC 1.3.99.1), encoded by 216592_3_4807_26_peg or 216592_3_4808_24_peg.
- FAD + Succinate + H+ => FADH2 + Fumarate in the cytosol. Succinate dehydrogenase, no gene assigned.
- Fumarate + H2O <=> (S)-Malate in the cytosol. Fumarase (EC 4.2.1.2), encoded by 216592_3_1850_36_peg or 216592_3_1851_34_peg or 216592_3_4658_34_peg or 216592_3_4793_36_peg or 216592_3_783_37_peg.
- FAD + (S)-Malate + H+ => Oxaloacetate + FADH2 in the cytosol. (S)-Malate:FAD oxidoreductase, irreversible, encoded by EC042_RS13125 or WP_000758074.1.